AGORA2 Lachnospira multipara D15d: genome-scale metabolic model of Lachnospira multipara D15d (version 2.01)
AGORA2 reconstructs the metabolism of human-associated microbes: drafts from KBase/ModelSEED refined with the DEMETER pipeline (Heinken et al. 2023, PMID 36658342).

The model has 947 reactions, 902 metabolites and 512 genes. Metabolites by compartment: cytoplasm 803, extracellular 99.
Reactions are grouped by the subsystem they have in other AGORA2 strains.

Subsystems (reactions, genes):
- Glycerophospholipid metabolism: 148, 12
- Exchange/demand reaction: 111, 107
- Transport, extracellular: 103, 44
- Fatty acid synthesis: 87, 8
- Cell wall biosynthesis: 45, 17
- Nucleotide interconversion: 33, 20
- Glycolysis/gluconeogenesis: 27, 23
- Folate metabolism: 21, 14
- Valine, leucine, and isoleucine metabolism: 18, 8
- Peptide metabolism: 18, 4
- Methionine and cysteine metabolism: 17, 18
- Arginine and proline metabolism: 15, 17
- Pentose phosphate pathway: 15, 17
- Pyruvate metabolism: 14, 15
- NAD metabolism: 14, 9
- Terpenoid backbone biosynthesis: 14, 11
- Ubiquinone and other terpenoid-quinone biosynthesis: 13, 0
- Pyrimidine synthesis: 13, 20
- Purine synthesis: 11, 9
- Vitamin B2 metabolism: 11, 8
- Glycine, serine, alanine, and threonine metabolism: 11, 11
- Phenylalanine metabolism: 11, 11
- Aminosugar metabolism: 10, 8
- CoA synthesis: 10, 7
- Pentose and glucuronate interconversions: 9, 11
- Thiamine metabolism: 9, 10
- Fructose and mannose metabolism: 9, 10
- Starch and sucrose metabolism: 8, 5
- Tryptophan metabolism: 8, 7
- Histidine metabolism: 8, 9
- Vitamin B6 metabolism: 7, 6
- Purine catabolism: 7, 4
- Pyrimidine catabolism: 7, 5
- Lysine metabolism: 6, 6
- Vitamin B12 metabolism: 6, 0
- Alanine and aspartate metabolism: 6, 7
- Citric acid cycle: 6, 5
- Urea cycle: 5, 4
- Glutamate metabolism: 5, 11
- Propanoate metabolism: 4, 6
- Nucleotide salvage pathway: 4, 3
- Cholesterol metabolism: 4, 3
- Galactose metabolism: 4, 6
- Plant polysaccharide degradation: 4, 3
- Glyoxylate and dicarboxylate metabolism: 3, 5
- Unassigned: 3, 3
- Tyrosine metabolism: 3, 5
- Fatty acid oxidation: 2, 3
- Glutathione metabolism: 2, 4
- Respiration: 2, 5
- Biotin metabolism: 2, 3
- Nucleotide sugar metabolism: 2, 2
- Beta-alanine metabolism: 1, 1
- Benzoate degradation: 1, 2
- Heme synthesis: 1, 1
- tRNA Charging: 1, 1
- Tetrahydrobiopterin metabolism: 1, 1
- Miscellaneous: 1, 0
- Nitrogen metabolism: 1, 1
- Oxidative phosphorylation: 1, 1
- Lipopolysaccharide biosynthesis: 1, 1
- ROS detoxification: 1, 1
- Sulfur metabolism: 1, 1
- Reactions with no subsystem: 1, 0